Lactobacillus aviarius strain UMNLAv14 (Tjmoutinho/Lactobacillus): Peptidoglycan biosynthesis
Organism: Ligilactobacillus aviarius
7 reactions and 4 genes.
The model file names no subsystems; reactions are grouped by the subsystem or pathway that their identifiers have in BiGG, VMH, KEGG or MetaCyc, so a group may be only a fragment of its pathway.

1. UDP-N-acetylmuramoyl-L-alanyl-D-glutamate:L-lysine gamma-ligase (ADP-forming) (rxn02009_c), EC 6.3.2.7
   ATP + L-Lysine + UDP-N-acetylmuramoyl-L-alanyl-D-glutamate ⇌ ADP + Phosphate + H+ + UDP-N-acetylmuramoyl-L-alanyl-D-glutamyl-L-lysine  (cytosol)
   Genes: 1606__SBML_DOT>SBML_DOT__peg_._63

2. Undecaprenyl-diphosphate phosphohydrolase (rxn03901_c), EC 3.6.1.27
   H2O + Bactoprenyl diphosphate → Phosphate + 2 H+ + Undecaprenylphosphate  (cytosol)

3. UDPMurAc(oyl-L-Ala-D-gamma-Glu-L-Lys-D-Ala-D-Ala):undecaprenyl-phosphate phospho-N-acetylmuramoyl-pentapeptide-transferase (rxn03903_c), EC 2.7.8.13
   Undecaprenylphosphate + UDPMurAc(oyl-L-Ala-D-gamma-Glu-L-Lys-D-Ala-D-Ala) ⇌ UMP + MurAc(oyl-L-Ala-D-gamma-Glu-L-Lys-D-Ala-D-Ala)-diphospho- undecaprenol  (cytosol)
   Genes: 1606__SBML_DOT>SBML_DOT__peg_._1545

4. UDP-N-acetylmuramoyl-L-alanyl-gamma-D-glutamyl-meso-2,6-diaminopimeloyl-D-alanyl-D-alanine:undecaprenyl-phosphate phospho-N-acetylmuramoyl-pentapeptide-transferase (rxn03904_c), EC 2.7.8.13
   Undecaprenylphosphate + UDP-N-acetylmuramoyl-L-alanyl-D-glutamyl-6-carboxy-L-lysyl-D-alanyl- D-alanine ⇌ UMP + Undecaprenyl-diphospho-N-acetylmuramoyl-L-alanyl-D-glutamyl-meso-2-6-diaminopimeloyl-D-alanyl-D-alanine  (cytosol)
   Genes: 1606__SBML_DOT>SBML_DOT__peg_._1545

5. UDP-N-acetyl-D-glucosamine:undecaprenyl-diphospho-N-acetylmuramoyl-L-alanyl-gamma-D-glutamyl-meso-2,6-diaminopimeloyl-D-alanyl-D-alanine 4-beta-N-acetylglucosaminlytransferase (rxn03408_c), EC 2.4.1.227
   UDP-N-acetylglucosamine + Undecaprenyl-diphospho-N-acetylmuramoyl-L-alanyl-D-glutamyl-meso-2-6-diaminopimeloyl-D-alanyl-D-alanine ⇌ UDP + Undecaprenyl-diphospho-N-acetylmuramoyl--N-acetylglucosamine-L-ala-D-glu-meso-2-6-diaminopimeloyl-D-ala-D-ala  (cytosol)
   Genes: 1606__SBML_DOT>SBML_DOT__peg_._1543

6. UDP-N-acetyl-D-glucosamine:N-acetyl-alpha-D-muramyl(oyl-L-Ala-gamma-D-Glu-L-Lys-D-Ala-D-Ala)-diphosphoundecaprenol 4-beta-N-acetylglucosaminlytransferase (rxn03933_c), EC 2.4.1.227
   UDP-N-acetylglucosamine + MurAc(oyl-L-Ala-D-gamma-Glu-L-Lys-D-Ala-D-Ala)-diphospho- undecaprenol ⇌ UDP + Undecaprenyl-diphospho-N-acetylmuramoyl-(N-acetylglucosamine)-L-alanyl-gamma-D-glutamyl-L-lysyl-D-alanyl-D-alanine  (cytosol)
   Genes: 1606__SBML_DOT>SBML_DOT__peg_._1543

7. Undecaprenyl-diphospho-N-acetylmuramoyl-(N-acetylglucosamine)-L-alanyl-gamma-D-glutamyl-L-lysyl-D-alanyl-D-alanine:ammonia ligase (ADP-forming) (rxn03407_c), EC 6.3.5.-
   ATP + NH3 + Undecaprenyl-diphospho-N-acetylmuramoyl-(N-acetylglucosamine)-L-alanyl-gamma-D-glutamyl-L-lysyl-D-alanyl-D-alanine → ADP + Phosphate + H+ + Undecaprenyl-diphospho-N-acetylmuramoyl-(N-acetylglucosamine)-L-alanyl-D-isoglutaminyl-L-lysyl-D-alanyl-D-alanine  (cytosol)
   Genes: 1606__SBML_DOT>SBML_DOT__peg_._1300